One subsystem of AGORA2 Escherichia coli O104 H4 str 2011C 3493, a genome-scale metabolic model of Escherichia coli O104 H4 str 2011C 3493, version 2.01: 13 reactions and 14 genes.

1. adenylsuccinate lyase, EC 4.3.2.2
   N6-(1,2-Dicarboxyethyl)-AMP <-> AMP + Fumarate  (cytosol)
   Genes: (YP_006779660.1 or O3K_14905) or (O3K_14905 or YP_006779660.1)
   Rhea 16856; KEGG R01083; MetaNetX MNXR95493

2. adenylosuccinate lyase, EC 4.3.2.2
   (S)-2-[5-Amino-1-(5-phospho-D-ribosyl)imidazole-4-carboxamido]succinate <-> 5-Amino-1-(5-Phospho-D-ribosyl)imidazole-4-carboxamide + Fumarate  (cytosol)
   Genes: (O3K_14905 or YP_006779660.1) or (YP_006779660.1 or O3K_14905)
   MetaNetX MNXR95494

3. Phosphoribosylaminoimidazolecarboxamide Formyltransferase, EC 2.1.2.3
   10-Formyltetrahydrofolate + 5-Amino-1-(5-Phospho-D-ribosyl)imidazole-4-carboxamide <-> 5-Formamido-1-(5-phospho-D-ribosyl)imidazole-4-carboxamide + 5,6,7,8-Tetrahydrofolate  (cytosol)
   Genes: 1133852.3.4988_12.peg
   Rhea 22195; KEGG R04560; MetaNetX MNXR95639

4. IMP Cyclohydrolase, EC 2.1.2.3, 3.5.4.10
   H2O + IMP <-> 5-Formamido-1-(5-phospho-D-ribosyl)imidazole-4-carboxamide  (cytosol)
   Genes: 1133852.3.4988_12.peg
   Rhea 18448; KEGG R01127; MetaNetX MNXR100783

5. Glutamine Phosphoribosyldiphosphate Amidotransferase, EC 2.4.2.14
   L-glutamine + H2O + 5-Phospho-alpha-D-ribose 1-diphosphate -> L-glutamate + Diphosphate + 5-Phospho-beta-D-ribosylamine  (cytosol)
   Genes: 1133852.3.1663.peg
   Rhea 14908; KEGG R01072; MetaNetX MNXR100287

6. phosphoribosylglycinamide synthetase, EC 6.3.4.13
   ATP + Glycine + 5-Phospho-beta-D-ribosylamine -> ADP + N1-(5-Phospho-D-ribosyl)glycinamide + H+ + phosphate  (cytosol)
   Genes: 1133852.3.4989.peg
   MetaNetX MNXR69784

7. phosphoribosylglycinamide formyltransferase, irreversible, EC 2.1.2.2
   10-Formyltetrahydrofolate + N1-(5-Phospho-D-ribosyl)glycinamide -> N2-Formyl-N1-(5-phospho-D-ribosyl)glycinamide + H+ + 5,6,7,8-Tetrahydrofolate  (cytosol)
   Genes: 1133852.3.1456_3.peg or 1133852.3.2229_4.peg
   MetaNetX MNXR2551

8. Phosphoribosylformylglycinamidine Synthase, EC 6.3.5.3
   ATP + N2-Formyl-N1-(5-phospho-D-ribosyl)glycinamide + L-glutamine + H2O -> ADP + 2-(Formamido)-N1-(5-phospho-D-ribosyl)acetamidine + L-glutamate + H+ + phosphate  (cytosol)
   Genes: 1133852.3.1395_5_6.peg or 1133852.3.1395_5_6.peg
   MetaNetX MNXR103165

9. phosphoribosylaminoimidazole synthase, EC 6.3.3.1
   ATP + 2-(Formamido)-N1-(5-phospho-D-ribosyl)acetamidine -> ADP + 5-amino-1-(5-phospho-D-ribosyl)imidazole + 2 H+ + phosphate  (cytosol)
   Genes: 1133852.3.1457_8.peg
   MetaNetX MNXR103157

10. Phosphoribosylaminoimidazole carboxylase, EC 4.1.1.21
   5-amino-1-(5-phospho-D-ribosyl)imidazole + ATP + Bicarbonate -> 5-amino-1-(5-phospho-D-ribosyl)imidazole-4-carboxylate + ADP + H+ + phosphate  (cytosol)
   Genes: 1133852.3.3934_9.peg
   MetaNetX MNXR79878

11. phosphoribosylaminoimidazolesuccinocarboxamide synthase, EC 6.3.2.6
   5-amino-1-(5-phospho-D-ribosyl)imidazole-4-carboxylate + L-aspartate + ATP -> (S)-2-[5-Amino-1-(5-phospho-D-ribosyl)imidazole-4-carboxamido]succinate + ADP + H+ + phosphate  (cytosol)
   Genes: 1133852.3.1483_10.peg
   MetaNetX MNXR103158

12. GAR transformylase-T, EC 2.1.2.-
   ATP + Formate + N1-(5-Phospho-D-ribosyl)glycinamide -> ADP + N2-Formyl-N1-(5-phospho-D-ribosyl)glycinamide + H+ + phosphate  (cytosol)
   Genes: O3K_10690 or YP_006778833.1
   MetaNetX MNXR2552

13. Insosine Kinase, EC 2.7.1.73
   ATP + Inosine -> ADP + H+ + IMP  (cytosol)
   Genes: O3K_19105
   Rhea 21143; KEGG R01131; MetaNetX MNXR100845

Genes: YP_006779660.1, O3K_14905, 1133852.3.4988_12.peg, 1133852.3.3934_9.peg, 1133852.3.1456_3.peg, 1133852.3.2229_4.peg, O3K_10690, YP_006778833.1, 1133852.3.1663.peg, O3K_19105, 1133852.3.4989.peg, 1133852.3.1457_8.peg, 1133852.3.1483_10.peg, 1133852.3.1395_5_6.peg

Subsystem: Purine synthesis